AGORA2 Escherichia coli MA6: Terpenoid backbone biosynthesis
Organism: Escherichia coli MA6
20 reactions and 17 genes.

reaction | equation | compartment | EC | gene rule | PMID
1-deoxy-D-xylulose 5-phosphate synthase | Glyceraldehyde 3-phosphate + proton + Pyruvate -> Carbon dioxide + 1-deoxy-D-xylulose 5-phosphate | cytosol | 4.1.3.37 | 1005557.3.902.peg | -
1-deoxy-D-xylulose reductoisomerase, reversible | 1-deoxy-D-xylulose 5-phosphate + proton + Nicotinamide adenine dinucleotide phosphate - reduced <-> 2-C-methyl-D-erythritol 4-phosphate + Nicotinamide adenine dinucleotide phosphate | cytosol | 1.1.1.267 | BE28_RS22760 or WP_000811924.1 | -
2-C-methyl-D-erythritol 4-phosphate cytidylyltransferase | 2-C-methyl-D-erythritol 4-phosphate + CTP + proton -> 4-(cytidine 5-diphospho)-2-C-methyl-D-erythritol + Diphosphate | cytosol | 2.7.7.60 | WP_000246158.1 or BE28_RS07380 | -
4-(cytidine 5-diphospho)-2-C-methyl-D-erythritol kinase | 4-(cytidine 5-diphospho)-2-C-methyl-D-erythritol + ATP -> 2-phospho-4-(cytidine 5-diphospho)-2-C-methyl-D-erythritol + ADP + proton | cytosol | 2.7.1.148 | BE28_RS15785 | -
2-C-methyl-D-erythritol 2,4-cyclodiphosphate synthase | 2-phospho-4-(cytidine 5-diphospho)-2-C-methyl-D-erythritol -> 2-C-methyl-D-erythritol 2,4-cyclodiphosphate + CMP | cytosol | 4.6.1.12 | WP_001219242.1 or BE28_RS07385 | -
2C-methyl-D-erythritol 2,4 cyclodiphosphate dehydratase | 2-C-methyl-D-erythritol 2,4-cyclodiphosphate + Nicotinamide adenine dinucleotide - reduced -> 1-hydroxy-2-methyl-2-(E)-butenyl 4-diphosphate + Water + Nicotinamide adenine dinucleotide | cytosol | 1.17.7.1 | BE28_RS08385 | -
1-hydroxy-2-methyl-2-(E)-butenyl 4-diphosphate reductase (dmpp) | 1-hydroxy-2-methyl-2-(E)-butenyl 4-diphosphate + proton + Nicotinamide adenine dinucleotide - reduced -> Dimethylallyl diphosphate + Water + Nicotinamide adenine dinucleotide | cytosol | 1.17.1.2 | BE28_RS23460 or WP_001166395.1 | -
Dimethylallyl-diphosphate:aspulvinone-E dimethylallyltransferase | Aspulvinone E + 2 Dimethylallyl diphosphate <-> Aspulvinone H + 2 Diphosphate | cytosol | - | BE28_RS00705 | -
4-hydroxy-3-methylbut-2-enyl diphosphate reductase (NADP), reversible | 1-hydroxy-2-methyl-2-(E)-butenyl 4-diphosphate + proton + Nicotinamide adenine dinucleotide phosphate - reduced <-> Dimethylallyl diphosphate + Water + Nicotinamide adenine dinucleotide phosphate | cytosol | 1.17.1.2 | BE28_RS23460 or WP_001166395.1 | -
dimethylallyl-diphosphate:leachianone-G 2-dimethylallyltransferase | Dimethylallyl diphosphate + Leachianone G <-> Diphosphate + Sophoraflavanone G | cytosol | - | BE28_RS24640 | -
dimethylallyl-diphosphate:naringenin 8-dimethylallyltransferase | Dimethylallyl diphosphate + Naringenin <-> Flavaprenin + Diphosphate | cytosol | - | BE28_RS01270 | -
1-hydroxy-2-methyl-2-(E)-butenyl 4-diphosphate reductase (ipdp) | 1-hydroxy-2-methyl-2-(E)-butenyl 4-diphosphate + proton + Nicotinamide adenine dinucleotide - reduced -> Water + Isopentenyl diphosphate + Nicotinamide adenine dinucleotide | cytosol | 1.17.1.2 | WP_001166395.1 or BE28_RS23460 | -
geranylgeranyltranstransferase | 2-trans,6-trans,10-trans-geranylgeranyl diphosphate(3-) + Isopentenyl diphosphate -> all-trans-Pentaprenyl diphosphate + Diphosphate | cytosol | 2.5.1.81 | BE28_RS05080 or WP_001047341.1 | -
trans-pentaprenyltranstransferase | Isopentenyl diphosphate + all-trans-Pentaprenyl diphosphate -> all-trans-Hexaprenyl diphosphate + Diphosphate | cytosol | 2.5.1.90 | BE28_RS05080 or WP_001047341.1 | -
trans-hexaprenyltranstransferase | all-trans-Hexaprenyl diphosphate + Isopentenyl diphosphate -> all-trans-Heptaprenyl diphosphate + Diphosphate | cytosol | 2.5.1.30 | WP_001047341.1 or BE28_RS05080 | -
all-trans-Heptaprenyltransferase | all-trans-Heptaprenyl diphosphate + Isopentenyl diphosphate -> all-trans-Octaprenyl diphosphate + Diphosphate | cytosol | 2.5.1.90 | WP_001047341.1 or BE28_RS05080 | -
prenyl transferase | Farnesyl diphosphate + 4 Isopentenyl diphosphate -> all-trans-Heptaprenyl diphosphate + 4 Diphosphate | cytosol | 2.5.1.30 | - | -
isopentenyl-diphosphateNAD(P)+ oxidoreductase | 1-hydroxy-2-methyl-2-(E)-butenyl 4-diphosphate + proton + Nicotinamide adenine dinucleotide phosphate - reduced -> Water + Isopentenyl diphosphate + Nicotinamide adenine dinucleotide phosphate | cytosol | 1.17.1.2 | BE28_RS23460 or WP_001166395.1 | -
S-prenyl-L-cysteine:oxygen oxidoreductase | Water + O2 + Prenyl-L-cysteine -> L-cysteine + Hydrogen peroxide + Prenal | cytosol | - | WP_001301936.1 | -
solanesyl-diphosphate:4-hydroxybenzoate nonaprenyltransferase | 4-hydroxybenzoate + all-trans-Nonaprenyl diphosphate; solanesyl diphosphate <-> Nonaprenyl-4-hydroxybenzoate + Diphosphate | cytosol | - | BE28_RS00705 | -